cotewii_protein (tomstoten/bionetwork_project): Methane metabolism
Organism: an organism or community that the file does not name
3 reactions and 4 genes.
The model file names no subsystems; reactions are grouped by the subsystem or pathway that their identifiers have in BiGG, VMH, KEGG or MetaCyc, so a group may be only a fragment of its pathway.
Identifiers like myt:MYE_03080 are KEGG genes, often of other species, which seem to stand in for this genome's matching genes.

1. Phosphofructokinase (rxn34257_c), EC 2.7.1.11
   D-fructose-6-phosphate + ATP ⇌ D-fructose-1,6-bisphosphate + ADP + H+  (cytosol)
   Genes: myt:MYE_03080

2. Fructose-Bisphosphate Aldolase, Putative (rxn31335_c), EC 4.1.2.13
   Glycerone-phosphate + Glyceraldehyde3-phosphate ⇌ D-fructose-1,6-bisphosphate  (cytosol)
   Genes: scj:SCANT_v1c09820 or myt:MYE_03750

3. 5,10-methylenetetrahydromethanopterin:glycine hydroxymethyltransferase (rxn15964_c), EC 2.1.2.-, 2.1.2.1
   H4MPT + L-Serine ⇌ 5,10-Methylenetetrahydromethanopterin + H2O + Glycine  (cytosol)
   Genes: myt:MYE_00660

Genes: myt:MYE_03080, myt:MYE_00660, scj:SCANT_v1c09820, myt:MYE_03750